One subsystem of blankName (saracardoso/Metabolic_Models), a genome-scale metabolic model of Homo sapiens: 169 reactions and 205 genes (part 1 of 2).

- H+ + leukotriene C4 → 5-L-gamma-glutamyl + LTD4 in the extracellular. MAR01084 (EC 2.3.2.2), encoded by GGT5 or GGT1 or GGTLC2 or GGT7 or GGT2P or GGTLC1 or GGT6. PMID 6122208. MetaNetX MNXR113275. Closed in the default model.
- H2O + LTD4 → glycine + leukotriene E4 in the extracellular. MAR01085 (EC 3.4.13.19), encoded by DPEP1 or DPEP3 or DPEP2. PMID 3563417, 6293969. KEGG R05055; MetaNetX MNXR109294. Closed in the default model.
- CoA + H+ + N-acetyl-LTE4 ⇌ acetyl-CoA + leukotriene E4 in the cytosol. MAR01088 (EC 2.3.1.-), encoded by ZDHHC6 or HHAT or LPCAT2 or NAT14 or SH3GLB1 or ZDHHC8 or PNPLA3 or NAA10 or PORCN or ZDHHC15 or PLA2G15 or ZDHHC2 or YKT6 or NAT9 or NAA40 or LPCAT3 or NAA50 or NAA60 or LPGAT1 or MBOAT7 or PLAAT2 or NAT10 or ZDHHC4 or ESCO1 or MBOAT2 or NAT8 or LIPT1 or LPCAT1 or ZDHHC7 or ZDHHC5 or ZDHHC1 or ZDHHC12 or ZDHHC3 or ZDHHC19 or NAT16 or ZDHHC16 or ESCO2 or MBOAT1 or LCLAT1 or NAA20 or ZDHHC24 or ZDHHC14 or ZDHHC21 or LPCAT4 or ZDHHC13 or ZDHHC22 or MBOAT4 or ZDHHC20 or DGAT2L6 or ZDHHC23 or SATL1 or ZDHHC17 or ZDHHC9 or ZDHHC11 or GLYATL3 or ZDHHC18 or ZDHHC11B or NAA80. PMID 9870464, 9755286, 10833489, 9526099. MetaNetX MNXR103657.
- H+ + leukotriene E4 → 11-trans-LTE4 in the cytosol. MAR01087, no gene assigned.
- CoA + H+ + N-acetyl-LTE4 ⇌ acetyl-CoA + leukotriene E4 in the nucleus. MAR01091 (EC 2.3.1.-), encoded by ZDHHC6 or HHAT or LPCAT2 or NAT14 or SH3GLB1 or ZDHHC8 or PNPLA3 or NAA10 or PORCN or ZDHHC15 or PLA2G15 or ZDHHC2 or YKT6 or NAT9 or NAA40 or LPCAT3 or NAA50 or NAA60 or LPGAT1 or MBOAT7 or PLAAT2 or NAT10 or ZDHHC4 or ESCO1 or MBOAT2 or NAT8 or LIPT1 or LPCAT1 or ZDHHC7 or ZDHHC5 or ZDHHC1 or ZDHHC12 or ZDHHC3 or ZDHHC19 or NAT16 or ZDHHC16 or ESCO2 or MBOAT1 or LCLAT1 or NAA20 or ZDHHC24 or ZDHHC14 or ZDHHC21 or LPCAT4 or ZDHHC13 or ZDHHC22 or MBOAT4 or ZDHHC20 or DGAT2L6 or ZDHHC23 or SATL1 or ZDHHC17 or ZDHHC9 or ZDHHC11 or GLYATL3 or ZDHHC18 or ZDHHC11B or NAA80. PMID 9870464, 9755286, 10833489, 9526099. MetaNetX MNXR103657.
- 5,6-epoxytetraene + H2O + NADP+ ⇌ H+ + leukotriene A4 + NADPH + O2 in the cytosol. MAR01093 (EC 1.13.11.31, 1.13.11.34), encoded by ALOX5 or ALOX12. PMID 10224163, 9870464, 11323741. MetaNetX MNXR103781.
- H2O + leukotriene A4 → leukotriene B4 in the cytosol. MAR01080 (EC 3.3.2.6, 3.4.11.6), encoded by LTA4H or RNPEP. PMID 6490615, 2995393. Rhea 22325, 22324; KEGG R03057; MetaNetX MNXR107919.
- leukotriene B4 + NAD+ → 12-keto-LTB4 + H+ + NADH in the cytosol. MAR01100 (EC 1.1.1.184), encoded by DHRS4 or CBR1 or CBR3. PMID 9862787, 11368003, 9799565. KEGG R03863; MetaNetX MNXR103764, MNXR108484.
- 12-keto-LTB4 + H+ + NADPH + O2 → 12-oxo-20-hydroxy-LTB4 + H2O + NADP+ in the cytosol. MAR01107 (EC 1.14.13.30), encoded by CYP4F11 or CYP4F22 or CYP4F2 or CYP4F8 or CYP4F3. PMID 9799565, 9862787, 11368003. MetaNetX MNXR103772.
- 12-oxo-20-hydroxy-LTB4 + H+ + NADPH + O2 → 12-oxo-20-dihydroxy-LTB4 + H2O + NADP+ in the cytosol. MAR01109 (EC 1.14.13.30), encoded by CYP4F11 or CYP4F22 or CYP4F2 or CYP4F8 or CYP4F3. PMID 9799565, 9862787, 11368003. MetaNetX MNXR103773.
- 12-oxo-20-dihydroxy-LTB4 + H+ + NADPH + O2 → 12-oxo-20-trihydroxy-LTB4 + H2O + NADP+ in the cytosol. MAR01111 (EC 1.14.13.30), encoded by CYP4F11 or CYP4F22 or CYP4F2 or CYP4F8 or CYP4F3. PMID 9799565, 9862787, 11368003. MetaNetX MNXR103774.
- 12-oxo-20-carboxy-LTB4 + H+ + H2O ⇌ 12-oxo-20-trihydroxy-LTB4 in the cytosol. MAR01114, no gene assigned. PMID 9799565, 9862787, 11368003. MetaNetX MNXR103776.
- 12,20-dioxo-LTB4 + H2O ⇌ 12-oxo-20-dihydroxy-LTB4 in the cytosol. MAR01113, no gene assigned. PMID 9799565, 9862787, 11368003. MetaNetX MNXR103775.
- 12-keto-LTB4 + GSH ⇌ 12-oxo-c-LTB3 in the cytosol. MAR01119 (EC 2.5.1.18), encoded by MGST1 or GSTO2 or GSTP1 or MGST2 or GSTT2 or GSTZ1 or GSTT2B or GSTM1 or GSTM5 or GSTM3 or MGST3 or PTGES or GSTO1 or HPGDS or GSTM4 or GSTA4 or GSTA3 or GSTA5 or GSTK1 or GSTM2 or GSTA1 or GSTA2. PMID 8244977. MetaNetX MNXR103551.
- 10,11-dihydro-12R-hydroxy-LTC4 + NADP+ ⇌ 12-oxo-c-LTB3 + H+ + NADPH in the cytosol. MAR01123 (EC 1.1.1.184), encoded by DHRS4 or CBR1 or CBR3. PMID 8244977. MetaNetX MNXR103552.
- 12-keto-LTB4 + H+ + NADH → 10,11-dihydro-12-oxo-LTB4 + NAD+ in the cytosol. MAR01228 (EC 1.3.1.-), encoded by PTGR1 or HSD17B12 or TECRL. PMID 9862787, 8244977. MetaNetX MNXR103897.
- 10,11-dihydro-12-oxo-LTB4 + H+ + NADPH → 10,11-dihydro-LTB4 + NADP+ in the cytosol. MAR01231 (EC 1.1.1.184), encoded by DHRS4 or CBR1 or CBR3. PMID 9862787, 8244977. MetaNetX MNXR103900.
- 10,11-dihydro-LTB4 + H+ + NADPH + O2 → 20-OH-10,11-dihydro-LTB4 + H2O + NADP+ in the cytosol. MAR01234 (EC 1.14.13.30), encoded by CYP4F11 or CYP4F22 or CYP4F2 or CYP4F8 or CYP4F3. PMID 9862787, 8244977. MetaNetX MNXR103902.
- 20-OH-10,11-dihydro-LTB4 + H+ + NADPH + O2 → 10,11-dihydro-20-dihydroxy-LTB4 + H2O + NADP+ in the cytosol. MAR01236 (EC 1.14.13.30), encoded by CYP4F11 or CYP4F22 or CYP4F2 or CYP4F8 or CYP4F3. PMID 9862787, 8244977. MetaNetX MNXR103904.
- 10,11-dihydro-20-dihydroxy-LTB4 + H+ + NADPH + O2 → 10,11-dihydro-20-trihydroxy-LTB4 + H2O + NADP+ in the cytosol. MAR01238 (EC 1.14.13.30), encoded by CYP4F11 or CYP4F22 or CYP4F2 or CYP4F8 or CYP4F3. PMID 9862787, 8244977. MetaNetX MNXR103903.
- 10,11-dihydro-20-trihydroxy-LTB4 ⇌ 20-COOH-10,11-dihydro-LTB4 + H+ + H2O in the cytosol. MAR01241, no gene assigned. MetaNetX MNXR103905.
- 20-COOH-10,11-dihydro-LTB4 + NADP+ → 20-COOH-LTB4 + H+ + NADPH in the cytosol. MAR01244 (EC 1.1.1.184), encoded by DHRS4 or CBR1 or CBR3. PMID 9862787, 8847485. MetaNetX MNXR103987.
- 20-COOH-LTB4 + 2 H+ + NADH ⇌ 20-oxo-LTB4 + H2O + NAD+ in the cytosol. MAR01132 (EC 1.2.1.3), encoded by ALDH3A2 or ALDH2 or ALDH1B1 or ALDH9A1 or ALDH7A1. PMID 9799565, 9862787, 11368003. MetaNetX MNXR103766.
- 20-OH-LTB4 + NAD+ ⇌ 20-oxo-LTB4 + H+ + NADH in the cytosol. MAR01129 (EC 1.1.1.1), encoded by ADHFE1 or ADH6 or ADH1A or ADH7 or ADH1B or ADH5 or ADH4 or ADH1C. PMID 9862787, 11368003, 9799565. MetaNetX MNXR103765.
- 20-COOH-LTB4 + ATP + CoA → 20-CoA-20-oxo-LTB4 + AMP + PPi in the cytosol. MAR01248 (EC 6.2.1.3), encoded by ACSL4 or ACSBG1 or ACSL3 or ACSBG2 or SLC27A2 or ACSL1 or ACSL6 or ACSL5 or MEIKIN. PMID 9784915. MetaNetX MNXR103965. Closed in the default model.
- 10,11-dihydro-12-epi-LTB4 + NADP+ ⇌ 10,11-dihydro-12-oxo-LTB4 + H+ + NADPH in the cytosol. MAR01280 (EC 1.1.1.184), encoded by DHRS4 or CBR1 or CBR3.
- H+ + leukotriene B4 + NADPH + O2 → 20-OH-LTB4 + H2O + NADP+ in the cytosol. MAR01126 (EC 1.14.13.30), encoded by CYP4F11 or CYP4F22 or CYP4F2 or CYP4F8 or CYP4F3. KEGG R03866; MetaNetX MNXR108486. Closed in the default model.
- 20-OH-LTB4 + H+ + NADPH + O2 → 20-dihydroxy-LTB4 + H2O + NADP+ in the cytosol. MAR01137 (EC 1.14.13.30), encoded by CYP4F11 or CYP4F22 or CYP4F2 or CYP4F8 or CYP4F3. PMID 9799565, 9862787, 11368003. KEGG R03866; MetaNetX MNXR103768.
- 20-dihydroxy-LTB4 + H+ + NADPH + O2 → 20-trihydroxy-LTB4 + H2O + NADP+ in the cytosol. MAR01139 (EC 1.14.13.30), encoded by CYP4F11 or CYP4F22 or CYP4F2 or CYP4F8 or CYP4F3. PMID 9799565, 9862787, 11368003. MetaNetX MNXR103769.
- GSH + leukotriene A4 → leukotriene C4 in the cytosol. MAR01081 (EC 4.4.1.20), encoded by LTC4S. PMID 8052639, 7937884. Rhea 17619, 17617; KEGG R03059; MetaNetX MNXR101248. Closed in the default model.
- H2O + leukotriene C4 → glutamate + LTD4 in the cytosol. MAR04796 (EC 2.3.2.2), encoded by GGT5 or GGT1 or GGTLC2 or GGT7 or GGT2P or GGT6 or GGTLC3. PMID 1968061. KEGG R09875; MetaNetX MNXR100134, MNXR108487. Closed in the default model.
- H2O + leukotriene A4 → 12-epi-LTB4 in the cytosol. MAR01092, no gene assigned.
- H+ + leukotriene A4 + NADPH + O2 → 5,6-epoxytetraene + H2O + NADP+ in the nucleus. MAR01096 (EC 1.13.11.31, 1.13.11.34), encoded by ALOX5 or ALOX12. PMID 10224163, 9870464, 11323741. MetaNetX MNXR103781. Closed in the default model.
- 13,14-dihydro-15-oxo-lipoxin A4 + NADP+ ⇌ 15-oxo-lipoxin A4 + H+ + NADPH in the cytosol. MAR01098 (EC 1.1.1.-), encoded by HSD17B14 or HSD3B7 or DHRS2 or HTATIP2 or RDH10 or MDH1B or RDH12 or CBR4 or CTBP1 or RDH13 or BDH2 or HSD11B1L or SDR9C7 or SDR16C5 or HSD11B2 or SDR42E2 or SDR42E1 or WWOX or AKR1C1 or ADH5 or AKR1B10 or HSD17B11 or AKR1C4 or HSD17B8 or AKR1B15 or RDH14. PMID 10837478. MetaNetX MNXR103587.
- 15-oxo-lipoxin A4 + H+ + NADH ⇌ lipoxin A4 + NAD+ in the cytosol. MAR01097 (EC 1.1.1.141), encoded by HPGD.
- 13,14-dihydro-15-oxo-lipoxin A4 + H+ + NADPH ⇌ 13,14-dihydro-lipoxin A4 + NADP+ in the cytosol. MAR01099 (EC 1.1.1.141), encoded by HPGD.
- leukotriene B4 + NAD+ → 12-keto-LTB4 + H+ + NADH in the mitochondria. MAR01101 (EC 1.1.1.184), encoded by DHRS4 or CBR1 or CBR3. PMID 9862787, 11368003, 9799565. KEGG R03863; MetaNetX MNXR103764, MNXR108484.
- 12-keto-LTB4 + GSH ⇌ 12-oxo-c-LTB3 in the mitochondria. MAR01120 (EC 2.5.1.18), encoded by MGST1 or GSTO2 or GSTP1 or MGST2 or GSTT2 or GSTZ1 or GSTT2B or GSTM1 or GSTM5 or GSTM3 or MGST3 or PTGES or GSTO1 or HPGDS or GSTM4 or GSTA4 or GSTA3 or GSTA5 or GSTK1 or GSTM2 or GSTA1 or GSTA2. PMID 8244977. MetaNetX MNXR103551.
- 10,11-dihydro-12R-hydroxy-LTC4 + NADP+ ⇌ 12-oxo-c-LTB3 + H+ + NADPH in the mitochondria. MAR01124 (EC 1.1.1.184), encoded by DHRS4 or CBR1 or CBR3. PMID 8244977. MetaNetX MNXR103552.
- 12-keto-LTB4 + H+ + NADH → 10,11-dihydro-12-oxo-LTB4 + NAD+ in the mitochondria. MAR01229 (EC 1.3.1.-), encoded by PTGR1 or HSD17B12 or TECRL. PMID 9862787, 8244977. MetaNetX MNXR103898.
- 10,11-dihydro-12-oxo-LTB4 + H+ + NADPH → 10,11-dihydro-LTB4 + NADP+ in the mitochondria. MAR01232 (EC 1.1.1.184), encoded by DHRS4 or CBR1 or CBR3. PMID 9862787, 8244977. MetaNetX MNXR103901.
- 10,11-dihydro-LTB4-CoA + AMP + PPi ⇌ 10,11-dihydro-LTB4 + ATP + CoA in the mitochondria. MAR01264 (EC 6.2.1.3), encoded by ACSL4 or ACSBG1 or ACSL3 or ACSBG2 or SLC27A2 or ACSL1 or ACSL6 or ACSL5 or MEIKIN. PMID 9784915. MetaNetX MNXR103911.
- 10,11-dihydro-12-epi-LTB4 + NADP+ ⇌ 10,11-dihydro-12-oxo-LTB4 + H+ + NADPH in the mitochondria. MAR01281 (EC 1.1.1.184), encoded by DHRS4 or CBR1 or CBR3.
- leukotriene B4 + NADP+ → 12-keto-LTB4 + H+ + NADPH in the mitochondria. MAR01102 (EC 1.1.1.184), encoded by DHRS4 or CBR1 or CBR3. PMID 7929234, 1326548. KEGG R03864; MetaNetX MNXR103916, MNXR108485.
- leukotriene B4 + NAD+ → 12-keto-LTB4 + H+ + NADH in the endoplasmic reticulum. MAR01103 (EC 1.1.1.184), encoded by DHRS4 or CBR1 or CBR3. PMID 9862787, 11368003, 9799565. KEGG R03863; MetaNetX MNXR103764, MNXR108484.
- 12-keto-LTB4 + H+ + NADPH + O2 → 12-oxo-20-hydroxy-LTB4 + H2O + NADP+ in the endoplasmic reticulum. MAR01108 (EC 1.14.13.30), encoded by CYP4F11 or CYP4F22 or CYP4F2 or CYP4F8 or CYP4F3. PMID 9799565, 9862787, 11368003. MetaNetX MNXR103772.
- 12-oxo-20-hydroxy-LTB4 + H+ + NADPH + O2 → 12-oxo-20-dihydroxy-LTB4 + H2O + NADP+ in the endoplasmic reticulum. MAR01110 (EC 1.14.13.30), encoded by CYP4F11 or CYP4F22 or CYP4F2 or CYP4F8 or CYP4F3. PMID 9799565, 9862787, 11368003. MetaNetX MNXR103773.
- 12-oxo-20-dihydroxy-LTB4 + H+ + NADPH + O2 → 12-oxo-20-trihydroxy-LTB4 + H2O + NADP+ in the endoplasmic reticulum. MAR01112 (EC 1.14.13.30), encoded by CYP4F11 or CYP4F22 or CYP4F2 or CYP4F8 or CYP4F3. PMID 9799565, 9862787, 11368003. MetaNetX MNXR103774.
- 12-oxo-20-carboxy-LTB4 + H+ + H2O ⇌ 12-oxo-20-trihydroxy-LTB4 in the endoplasmic reticulum. MAR01115, no gene assigned. PMID 9799565, 9862787, 11368003.
- 12-keto-LTB4 + GSH ⇌ 12-oxo-c-LTB3 in the endoplasmic reticulum. MAR01121 (EC 2.5.1.18), encoded by MGST1 or GSTO2 or GSTP1 or MGST2 or GSTT2 or GSTZ1 or GSTT2B or GSTM1 or GSTM5 or GSTM3 or MGST3 or PTGES or GSTO1 or HPGDS or GSTM4 or GSTA4 or GSTA3 or GSTA5 or GSTK1 or GSTM2 or GSTA1 or GSTA2. PMID 8244977. MetaNetX MNXR103551.
- leukotriene B4 + NADP+ → 12-keto-LTB4 + H+ + NADPH in the peroxisome. MAR01105 (EC 1.1.1.184), encoded by DHRS4 or CBR1 or CBR3. PMID 7929234, 1326548. KEGG R03864; MetaNetX MNXR103916, MNXR108485.
- 12-keto-LTB4 + GSH ⇌ 12-oxo-c-LTB3 in the peroxisome. MAR01122 (EC 2.5.1.18), encoded by MGST1 or GSTO2 or GSTP1 or MGST2 or GSTT2 or GSTZ1 or GSTT2B or GSTM1 or GSTM5 or GSTM3 or MGST3 or PTGES or GSTO1 or HPGDS or GSTM4 or GSTA4 or GSTA3 or GSTA5 or GSTK1 or GSTM2 or GSTA1 or GSTA2. PMID 8244977. MetaNetX MNXR103551.
- 10,11-dihydro-12R-hydroxy-LTC4 + NADP+ ⇌ 12-oxo-c-LTB3 + H+ + NADPH in the peroxisome. MAR01125 (EC 1.1.1.184), encoded by DHRS4 or CBR1 or CBR3. PMID 8244977. MetaNetX MNXR103552.
- 12-keto-LTB4 + H+ + NADH → 10,11-dihydro-12-oxo-LTB4 + NAD+ in the peroxisome. MAR01230 (EC 1.3.1.-), encoded by PTGR1 or HSD17B12 or TECRL. PMID 9862787, 8244977. MetaNetX MNXR103898.
- 10,11-dihydro-12-oxo-LTB4 + H+ + NADPH → 10,11-dihydro-LTB4 + NADP+ in the peroxisome. MAR01233 (EC 1.1.1.184), encoded by DHRS4 or CBR1 or CBR3. PMID 9862787, 8244977. MetaNetX MNXR103901.
- 10,11-dihydro-LTB4-CoA + AMP + PPi ⇌ 10,11-dihydro-LTB4 + ATP + CoA in the peroxisome. MAR01266 (EC 6.2.1.3), encoded by ACSL4 or ACSBG1 or ACSL3 or ACSBG2 or SLC27A2 or ACSL1 or ACSL6 or ACSL5 or MEIKIN. PMID 9784915. MetaNetX MNXR103911.
- 10,11-dihydro-12-epi-LTB4 + NADP+ ⇌ 10,11-dihydro-12-oxo-LTB4 + H+ + NADPH in the peroxisome. MAR01282 (EC 1.1.1.184), encoded by DHRS4 or CBR1 or CBR3.
- leukotriene B4 + NAD+ → 12-keto-LTB4 + H+ + NADH in the peroxisome. MAR01106 (EC 1.1.1.184), encoded by DHRS4 or CBR1 or CBR3. PMID 9862787, 11368003, 9799565. KEGG R03863; MetaNetX MNXR103764, MNXR108484.
- 12-oxo-10,11-dihydro-20-COOH-LTB4 + NADP+ ⇌ 12-oxo-20-carboxy-LTB4 + H+ + NADPH in the cytosol. MAR01116 (EC 1.1.1.184), encoded by DHRS4 or CBR1 or CBR3. PMID 8244977, 9862787. MetaNetX MNXR103986.
- 12-oxo-10,11-dihydro-20-COOH-LTB4 + NADP+ ⇌ 12-oxo-20-carboxy-LTB4 + H+ + NADPH in the endoplasmic reticulum. MAR01117 (EC 1.1.1.184), encoded by DHRS4 or CBR1 or CBR3. PMID 8244977, 9862787. MetaNetX MNXR103986.
- H+ + leukotriene B4 + NADPH + O2 → 20-OH-LTB4 + H2O + NADP+ in the mitochondria. MAR01127 (EC 1.14.13.30), encoded by CYP4F11 or CYP4F22 or CYP4F2 or CYP4F8 or CYP4F3. KEGG R03866; MetaNetX MNXR108486. Closed in the default model.
- 20-OH-LTB4 + NAD+ → 20-oxo-LTB4 + H+ + NADH in the mitochondria. MAR01130 (EC 1.1.1.1), encoded by ADHFE1 or ADH6 or ADH1A or ADH7 or ADH1B or ADH5 or ADH4 or ADH1C. PMID 9862787, 11368003, 9799565. MetaNetX MNXR103765. Closed in the default model.
- H+ + leukotriene B4 + NADPH + O2 → 20-OH-LTB4 + H2O + NADP+ in the endoplasmic reticulum. MAR01128 (EC 1.14.13.30), encoded by CYP4F11 or CYP4F22 or CYP4F2 or CYP4F8 or CYP4F3. KEGG R03866; MetaNetX MNXR108486. Closed in the default model.
- 20-OH-LTB4 + NAD+ → 20-oxo-LTB4 + H+ + NADH in the endoplasmic reticulum. MAR01131 (EC 1.1.1.1), encoded by ADHFE1 or ADH6 or ADH1A or ADH7 or ADH1B or ADH5 or ADH4 or ADH1C. PMID 9862787, 11368003, 9799565. MetaNetX MNXR103765. Closed in the default model.
- 20-OH-LTB4 + H+ + NADPH + O2 → 20-dihydroxy-LTB4 + H2O + NADP+ in the endoplasmic reticulum. MAR01138 (EC 1.14.13.30), encoded by CYP4F11 or CYP4F22 or CYP4F2 or CYP4F8 or CYP4F3. PMID 9799565, 9862787, 11368003. KEGG R03866; MetaNetX MNXR103768. Closed in the default model.
- 20-dihydroxy-LTB4 → 20-oxo-LTB4 + H2O in the endoplasmic reticulum. MAR01136, no gene assigned. PMID 9799565, 9862787, 11368003. MetaNetX MNXR103771. Closed in the default model.
- 20-dihydroxy-LTB4 + H+ + NADPH + O2 → 20-trihydroxy-LTB4 + H2O + NADP+ in the endoplasmic reticulum. MAR01140 (EC 1.14.13.30), encoded by CYP4F11 or CYP4F22 or CYP4F2 or CYP4F8 or CYP4F3. PMID 9799565, 9862787, 11368003. MetaNetX MNXR103769. Closed in the default model.
- 20-COOH-LTB4 + 2 H+ + NADH → 20-oxo-LTB4 + H2O + NAD+ in the endoplasmic reticulum. MAR01134 (EC 1.2.1.3), encoded by ALDH3A2 or ALDH2 or ALDH1B1 or ALDH9A1 or ALDH7A1. PMID 9799565, 9862787, 11368003. MetaNetX MNXR103766. Closed in the default model.
- 20-COOH-LTB4 + H+ + H2O → 20-trihydroxy-LTB4 in the endoplasmic reticulum. MAR01142, no gene assigned. PMID 9799565, 9862787, 11368003. MetaNetX MNXR103770. Closed in the default model.
- 5-oxo-6-trans-LTB4 + H+ + NADPH ⇌ 6-trans-LTB4 + NADP+ in the cytosol. MAR01146 (EC 1.1.1.184), encoded by DHRS4 or CBR1 or CBR3. PMID 9694844. MetaNetX MNXR103868.
- 5-oxo-6-trans-LTB4 + H+ + NADPH ⇌ 6-trans-LTB4 + NADP+ in the mitochondria. MAR01147 (EC 1.1.1.184), encoded by DHRS4 or CBR1 or CBR3. PMID 9694844. MetaNetX MNXR103869.
- 5-oxo-6-trans-LTB4 + H+ + NADPH ⇌ 6-trans-LTB4 + NADP+ in the peroxisome. MAR01148 (EC 1.1.1.184), encoded by DHRS4 or CBR1 or CBR3. PMID 9694844. MetaNetX MNXR103869.
- 5-oxo-6-trans-LTB4 + H+ + NADPH ⇌ 6,7-dihydro-5-oxo-LTB4 + NADP+ in the cytosol. MAR01149, encoded by CYP3A43 or CYP2D6 or CYP3A5 or CYP2C18 or CYP2E1 or CYP2J2 or CYP19A1 or CYP1B1 or CYP2C9 or CYP2C8 or CYP1A1 or CYP1A2 or CYP4B1 or CYP2U1 or CYP3A4 or CYP3A7 or CYP2S1 or CYP4F11 or CYP4Z1 or CYP4F12 or CYP4X1 or CYP4F8 or CYP2B6 or CYP2F1 or CYP2A13 or CYP2A7 or CYP2A6 or CYP3A7-CYP3A51P. MetaNetX MNXR103870.
- 6,7-dihydro-5-oxo-LTB4 + H+ + NADPH ⇌ 6,7-dihydro-LTB4 + NADP+ in the cytosol. MAR01153 (EC 1.14.14.1), encoded by CYP3A43 or CYP2D6 or CYP3A5 or CYP2C18 or CYP2E1 or CYP2J2 or CYP19A1 or CYP1B1 or CYP2C9 or CYP2C8 or CYP1A1 or CYP1A2 or CYP4B1 or CYP2U1 or CYP3A4 or CYP3A7 or CYP2C19 or CYP2S1 or CYP4F11 or CYP4Z1 or CYP4F12 or CYP4X1 or CYP4F8 or CYP2B6 or CYP2F1 or CYP2A13 or CYP2A7 or CYP2A6 or CYP3A7-CYP3A51P. PMID 9694844. MetaNetX MNXR103871.
- 5-oxo-12(R)-hydroxy-eicosa-(8E,10E,14Z)-trienoyl-CoA + AMP + PPi ⇌ 6,7-dihydro-5-oxo-LTB4 + ATP + CoA in the cytosol. MAR01157 (EC 6.2.1.3), encoded by ACSL4 or ACSBG1 or ACSL3 or ACSBG2 or SLC27A2 or ACSL1 or ACSL6 or ACSL5 or MEIKIN. PMID 9784915. MetaNetX MNXR103873.
- 5-oxo-6-trans-LTB4 + H+ + NADPH ⇌ 6,7-dihydro-5-oxo-LTB4 + NADP+ in the mitochondria. MAR01150, encoded by CYP3A43 or CYP2D6 or CYP3A5 or CYP2C18 or CYP2E1 or CYP2J2 or CYP19A1 or CYP1B1 or CYP2C9 or CYP2C8 or CYP1A1 or CYP1A2 or CYP4B1 or CYP2U1 or CYP3A4 or CYP3A7 or CYP2S1 or CYP4F11 or CYP4Z1 or CYP4F12 or CYP4X1 or CYP4F8 or CYP2B6 or CYP2F1 or CYP2A13 or CYP2A7 or CYP2A6 or CYP3A7-CYP3A51P. MetaNetX MNXR103870.
- 6,7-dihydro-5-oxo-LTB4 + H+ + NADPH ⇌ 6,7-dihydro-LTB4 + NADP+ in the mitochondria. MAR01154 (EC 1.14.14.1), encoded by CYP3A43 or CYP2D6 or CYP3A5 or CYP2C18 or CYP2E1 or CYP2J2 or CYP19A1 or CYP1B1 or CYP2C9 or CYP2C8 or CYP1A1 or CYP1A2 or CYP4B1 or CYP2U1 or CYP3A4 or CYP3A7 or CYP2C19 or CYP2S1 or CYP4F11 or CYP4Z1 or CYP4F12 or CYP4X1 or CYP4F8 or CYP2B6 or CYP2F1 or CYP2A13 or CYP2A7 or CYP2A6 or CYP3A7-CYP3A51P. PMID 9694844.
- 5-oxo-6-trans-LTB4 + H+ + NADPH ⇌ 6,7-dihydro-5-oxo-LTB4 + NADP+ in the endoplasmic reticulum. MAR01151, encoded by CYP3A43 or CYP2D6 or CYP3A5 or CYP2C18 or CYP2E1 or CYP2J2 or CYP19A1 or CYP1B1 or CYP2C9 or CYP2C8 or CYP1A1 or CYP1A2 or CYP4B1 or CYP2U1 or CYP3A4 or CYP3A7 or CYP2S1 or CYP4F11 or CYP4Z1 or CYP4F12 or CYP4X1 or CYP4F8 or CYP2B6 or CYP2F1 or CYP2A13 or CYP2A7 or CYP2A6 or CYP3A7-CYP3A51P. MetaNetX MNXR103870.
- 6,7-dihydro-5-oxo-LTB4 + H+ + NADPH ⇌ 6,7-dihydro-LTB4 + NADP+ in the endoplasmic reticulum. MAR01155 (EC 1.14.14.1), encoded by CYP3A43 or CYP2D6 or CYP3A5 or CYP2C18 or CYP2E1 or CYP2J2 or CYP19A1 or CYP1B1 or CYP2C9 or CYP2C8 or CYP1A1 or CYP1A2 or CYP4B1 or CYP2U1 or CYP3A4 or CYP3A7 or CYP2C19 or CYP2S1 or CYP4F11 or CYP4Z1 or CYP4F12 or CYP4X1 or CYP4F8 or CYP2B6 or CYP2F1 or CYP2A13 or CYP2A7 or CYP2A6 or CYP3A7-CYP3A51P. PMID 9694844. MetaNetX MNXR103871.
- 5-oxo-12(R)-hydroxy-eicosa-(8E,10E,14Z)-trienoyl-CoA + AMP + PPi ⇌ 6,7-dihydro-5-oxo-LTB4 + ATP + CoA in the endoplasmic reticulum. MAR01159 (EC 6.2.1.3), encoded by ACSL4 or ACSBG1 or ACSL3 or ACSBG2 or SLC27A2 or ACSL1 or ACSL6 or ACSL5 or MEIKIN. PMID 9784915. MetaNetX MNXR103874.
- 5-oxo-6-trans-LTB4 + H+ + NADPH ⇌ 6,7-dihydro-5-oxo-LTB4 + NADP+ in the peroxisome. MAR01152, encoded by CYP3A43 or CYP2D6 or CYP3A5 or CYP2C18 or CYP2E1 or CYP2J2 or CYP19A1 or CYP1B1 or CYP2C9 or CYP2C8 or CYP1A1 or CYP1A2 or CYP4B1 or CYP2U1 or CYP3A4 or CYP3A7 or CYP2S1 or CYP4F11 or CYP4Z1 or CYP4F12 or CYP4X1 or CYP4F8 or CYP2B6 or CYP2F1 or CYP2A13 or CYP2A7 or CYP2A6 or CYP3A7-CYP3A51P. MetaNetX MNXR103870.
- 6,7-dihydro-5-oxo-LTB4 + H+ + NADPH ⇌ 6,7-dihydro-LTB4 + NADP+ in the peroxisome. MAR01156 (EC 1.14.14.1), encoded by CYP3A43 or CYP2D6 or CYP3A5 or CYP2C18 or CYP2E1 or CYP2J2 or CYP19A1 or CYP1B1 or CYP2C9 or CYP2C8 or CYP1A1 or CYP1A2 or CYP4B1 or CYP2U1 or CYP3A4 or CYP3A7 or CYP2C19 or CYP2S1 or CYP4F11 or CYP4Z1 or CYP4F12 or CYP4X1 or CYP4F8 or CYP2B6 or CYP2F1 or CYP2A13 or CYP2A7 or CYP2A6 or CYP3A7-CYP3A51P. PMID 9694844.
- 5-oxo-12(R)-hydroxy-eicosa-(8E,10E,14Z)-trienoyl-CoA + AMP + PPi → 6,7-dihydro-5-oxo-LTB4 + ATP + CoA in the mitochondria. MAR01158 (EC 6.2.1.3), encoded by ACSL4 or ACSBG1 or ACSL3 or ACSBG2 or SLC27A2 or ACSL1 or ACSL6 or ACSL5 or MEIKIN. PMID 9784915. MetaNetX MNXR103874. Closed in the default model.

Subsystem: Leukotriene metabolism